Transport reactions in Homo sapiens (part 1 of 15)
Subsystem of ecModel (SysBioChalmers/EnzymeConstrained_humanModels), a genome-scale metabolic model of Homo sapiens. It holds 3405 reactions and 360 genes.

reaction | equation | compartment | EC | gene rule | PMID
HMR_7300 | (alpha-D-mannosyl)7-beta-D-mannosyl-diacetylchitobiosyl-L-asparagine, isoform B (protein) [endoplasmic reticulum] → (alpha-D-mannosyl)7-beta-D-mannosyl-diacetylchitobiosyl-L-asparagine, isoform B (protein) [Golgi apparatus] | several | - | - | -
HMR 1744 | 5beta-cholestan-3alpha,7alpha,12alpha,24(S)-tetrol [cytosol] → 5beta-cholestan-3alpha,7alpha,12alpha,24(S)-tetrol [mitochondria] | several | - | - | -
HMR 1745 | 5beta-cholestan-3alpha,7alpha,24(S)-triol [cytosol] → 5beta-cholestan-3alpha,7alpha,24(S)-triol [mitochondria] | several | - | - | -
HMR 1752 | tetraHCA [mitochondria] → tetraHCA [cytosol] | several | - | - | -
HMR 1753 | 3,7,24THCA [mitochondria] → 3,7,24THCA [cytosol] | several | - | - | -
HMR 1758 | 25(R)TetraHCA-CoA [cytosol] → 25(R)TetraHCA-CoA [peroxisome] | several | - | - | -
HMR 1759 | 3,7,24THCA-CoA [cytosol] → 3,7,24THCA-CoA [peroxisome] | several | - | - | -
HMR_0004 | 1-acylglycerol-chylomicron pool [extracellular] → 1-acylglycerol-chylomicron pool [cytosol] | several | - | - | -
HMR 0015 | NEFA blood pool in → 0.0048 (10Z)-heptadecenoic acid + 0.0016 (11Z,14Z)-eicosadienoic acid + 0.0016 (11Z,14Z,17Z)-eicosatrienoic acid + 0.0001 (13Z)-eicosenoic acid + 0.0001 (13Z)-octadecenoic acid + 0.0001 (13Z,16Z)-docosadienoic acid + 0.0001 (4Z,7Z,10Z,13Z,16Z)-DPA + 0.0001 (6Z,9Z)-octadecadienoic acid + 0.0001 (6Z,9Z,12Z,15Z,18Z)-TPA + 0.0001 (6Z,9Z,12Z,15Z,18Z,21Z)-THA + 0.0001 (7Z)-octadecenoic acid + 0.0001 (7Z)-tetradecenoic acid + 0.0001 (9E)-tetradecenoic acid + 0.0001 (9Z,12Z,15Z,18Z)-TTA + 0.0001 (9Z,12Z,15Z,18Z,21Z)-TPA + 0.0001 10,13,16,19-docosatetraenoic acid + 0.0001 10,13,16-docosatriynoic acid + 0.0001 12,15,18,21-tetracosatetraenoic acid + 0.0001 13,16,19-docosatrienoic acid + 0.0001 7-palmitoleic acid + 0.0001 8,11-eicosadienoic acid + 0.0001 9-eicosenoic acid + 0.0001 9-heptadecylenic acid + 0.0017 adrenic acid + 0.0137 arachidonate + 0.0007 behenic acid + 0.0005 cerotic acid + 0.0001 cis-cetoleic acid + 0.0002 cis-erucic acid + 0.0001 cis-gondoic acid + 0.0001 cis-vaccenic acid + 0.0046 DHA + 0.0025 dihomo-gamma-linolenate + 0.0019 DPA + 0.0011 eicosanoate + 0.0001 elaidate + 0.002 EPA + 0.0048 gamma-linolenate + 0.0001 henicosanoic acid + 0.0034 lauric acid + 0.0012 lignocerate + 0.071 linoleate + 0.0005 linolenate + 0.0056 margaric acid + 0.0005 mead acid + 0.0283 myristic acid + 0.0003 nervonic acid + 0.0001 nonadecylic acid + 0.3746 oleate + 0.0001 omega-3-arachidonic acid + 0.2949 palmitate + 0.0686 palmitolate + 0.003 pentadecylic acid + 0.0001 physeteric acid + 0.1031 stearate + 0.0001 stearidonic acid + 0.0002 tricosanoic acid + 0.0001 tridecylic acid + 0.0001 ximenic acid | extracellular | - | - | -
(arm) | (10Z)-heptadecenoic acid → pmet_HMR_0240 | extracellular | - | FABP3 or SLC27A1 or SLC27A3 or FABP7 or FABP5 or SLC27A4 | -
(No1) | 4.6296e-05 prot_P05413 [extracellular] + pmet_HMR_0240 [extracellular] → (10Z)-heptadecenoic acid [cytosol] | several | - | FABP3 | -
HMR 0243 | (10Z)-heptadecenoic acid [cytosol] + ATP [cytosol] + H2O [cytosol] → (10Z)-heptadecenoic acid [extracellular] + ADP [cytosol] + Pi [cytosol] | several | - | ABCA1 | -
(No2) | 4.6296e-05 prot_Q6PCB7 [extracellular] + pmet_HMR_0240 [extracellular] → (10Z)-heptadecenoic acid [cytosol] | several | - | SLC27A1 | -
(No3) | 4.6296e-05 prot_Q5K4L6 [extracellular] + pmet_HMR_0240 [extracellular] → (10Z)-heptadecenoic acid [cytosol] | several | - | SLC27A3 | -
(No4) | 4.6296e-05 prot_O15540 [extracellular] + pmet_HMR_0240 [extracellular] → (10Z)-heptadecenoic acid [cytosol] | several | - | FABP7 | -
(No5) | 4.6296e-05 prot_Q01469 [extracellular] + pmet_HMR_0240 [extracellular] → (10Z)-heptadecenoic acid [cytosol] | several | - | FABP5 | -
(No6) | 4.6296e-05 prot_Q6P1M0 [extracellular] + pmet_HMR_0240 [extracellular] → (10Z)-heptadecenoic acid [cytosol] | several | - | SLC27A4 | -
(arm) | (11Z,14Z)-eicosadienoic acid → pmet_HMR_0428 | extracellular | - | FABP3 or SLC27A1 or SLC27A3 or FABP7 or FABP5 or SLC27A4 | -
(No1) | 4.6296e-05 prot_P05413 [extracellular] + pmet_HMR_0428 [extracellular] → (11Z,14Z)-eicosadienoic acid [cytosol] | several | - | FABP3 | -
HMR 0431 | (11Z,14Z)-eicosadienoic acid [cytosol] + ATP [cytosol] + H2O [cytosol] → (11Z,14Z)-eicosadienoic acid [extracellular] + ADP [cytosol] + Pi [cytosol] | several | - | ABCA1 | -
(No2) | 4.6296e-05 prot_Q6PCB7 [extracellular] + pmet_HMR_0428 [extracellular] → (11Z,14Z)-eicosadienoic acid [cytosol] | several | - | SLC27A1 | -
(No3) | 4.6296e-05 prot_Q5K4L6 [extracellular] + pmet_HMR_0428 [extracellular] → (11Z,14Z)-eicosadienoic acid [cytosol] | several | - | SLC27A3 | -
(No4) | 4.6296e-05 prot_O15540 [extracellular] + pmet_HMR_0428 [extracellular] → (11Z,14Z)-eicosadienoic acid [cytosol] | several | - | FABP7 | -
(No5) | 4.6296e-05 prot_Q01469 [extracellular] + pmet_HMR_0428 [extracellular] → (11Z,14Z)-eicosadienoic acid [cytosol] | several | - | FABP5 | -
(No6) | 4.6296e-05 prot_Q6P1M0 [extracellular] + pmet_HMR_0428 [extracellular] → (11Z,14Z)-eicosadienoic acid [cytosol] | several | - | SLC27A4 | -
(arm) | (11Z,14Z,17Z)-eicosatrienoic acid → pmet_HMR_0380 | extracellular | - | FABP3 or SLC27A1 or SLC27A3 or FABP7 or FABP5 or SLC27A4 | -
(No1) | 4.6296e-05 prot_P05413 [extracellular] + pmet_HMR_0380 [extracellular] → (11Z,14Z,17Z)-eicosatrienoic acid [cytosol] | several | - | FABP3 | -
HMR 0383 | (11Z,14Z,17Z)-eicosatrienoic acid [cytosol] + ATP [cytosol] + H2O [cytosol] → (11Z,14Z,17Z)-eicosatrienoic acid [extracellular] + ADP [cytosol] + Pi [cytosol] | several | - | ABCA1 | -
(No2) | 4.6296e-05 prot_Q6PCB7 [extracellular] + pmet_HMR_0380 [extracellular] → (11Z,14Z,17Z)-eicosatrienoic acid [cytosol] | several | - | SLC27A1 | -
(No3) | 4.6296e-05 prot_Q5K4L6 [extracellular] + pmet_HMR_0380 [extracellular] → (11Z,14Z,17Z)-eicosatrienoic acid [cytosol] | several | - | SLC27A3 | -
(No4) | 4.6296e-05 prot_O15540 [extracellular] + pmet_HMR_0380 [extracellular] → (11Z,14Z,17Z)-eicosatrienoic acid [cytosol] | several | - | FABP7 | -
(No5) | 4.6296e-05 prot_Q01469 [extracellular] + pmet_HMR_0380 [extracellular] → (11Z,14Z,17Z)-eicosatrienoic acid [cytosol] | several | - | FABP5 | -
(No6) | 4.6296e-05 prot_Q6P1M0 [extracellular] + pmet_HMR_0380 [extracellular] → (11Z,14Z,17Z)-eicosatrienoic acid [cytosol] | several | - | SLC27A4 | -
(arm) | (13Z)-eicosenoic acid → pmet_HMR_0288 | extracellular | - | FABP3 or SLC27A1 or SLC27A3 or FABP7 or FABP5 or SLC27A4 | -
(No1) | 4.6296e-05 prot_P05413 [extracellular] + pmet_HMR_0288 [extracellular] → (13Z)-eicosenoic acid [cytosol] | several | - | FABP3 | -
HMR 0291 | (13Z)-eicosenoic acid [cytosol] + ATP [cytosol] + H2O [cytosol] → (13Z)-eicosenoic acid [extracellular] + ADP [cytosol] + Pi [cytosol] | several | - | ABCA1 | -
(No2) | 4.6296e-05 prot_Q6PCB7 [extracellular] + pmet_HMR_0288 [extracellular] → (13Z)-eicosenoic acid [cytosol] | several | - | SLC27A1 | -
(No3) | 4.6296e-05 prot_Q5K4L6 [extracellular] + pmet_HMR_0288 [extracellular] → (13Z)-eicosenoic acid [cytosol] | several | - | SLC27A3 | -
(No4) | 4.6296e-05 prot_O15540 [extracellular] + pmet_HMR_0288 [extracellular] → (13Z)-eicosenoic acid [cytosol] | several | - | FABP7 | -
(No5) | 4.6296e-05 prot_Q01469 [extracellular] + pmet_HMR_0288 [extracellular] → (13Z)-eicosenoic acid [cytosol] | several | - | FABP5 | -
(No6) | 4.6296e-05 prot_Q6P1M0 [extracellular] + pmet_HMR_0288 [extracellular] → (13Z)-eicosenoic acid [cytosol] | several | - | SLC27A4 | -
(arm) | (13Z)-octadecenoic acid → pmet_HMR_0254 | extracellular | - | FABP3 or SLC27A1 or SLC27A3 or FABP7 or FABP5 or SLC27A4 | -
(No1) | 4.6296e-05 prot_P05413 [extracellular] + pmet_HMR_0254 [extracellular] → (13Z)-octadecenoic acid [cytosol] | several | - | FABP3 | -
HMR 0257 | (13Z)-octadecenoic acid [cytosol] + ATP [cytosol] + H2O [cytosol] → (13Z)-octadecenoic acid [extracellular] + ADP [cytosol] + Pi [cytosol] | several | - | ABCA1 | -
(No2) | 4.6296e-05 prot_Q6PCB7 [extracellular] + pmet_HMR_0254 [extracellular] → (13Z)-octadecenoic acid [cytosol] | several | - | SLC27A1 | -
(No3) | 4.6296e-05 prot_Q5K4L6 [extracellular] + pmet_HMR_0254 [extracellular] → (13Z)-octadecenoic acid [cytosol] | several | - | SLC27A3 | -
(No4) | 4.6296e-05 prot_O15540 [extracellular] + pmet_HMR_0254 [extracellular] → (13Z)-octadecenoic acid [cytosol] | several | - | FABP7 | -
(No5) | 4.6296e-05 prot_Q01469 [extracellular] + pmet_HMR_0254 [extracellular] → (13Z)-octadecenoic acid [cytosol] | several | - | FABP5 | -
(No6) | 4.6296e-05 prot_Q6P1M0 [extracellular] + pmet_HMR_0254 [extracellular] → (13Z)-octadecenoic acid [cytosol] | several | - | SLC27A4 | -
(arm) | (13Z,16Z)-docosadienoic acid → pmet_HMR_0432 | extracellular | - | FABP3 or SLC27A1 or SLC27A3 or FABP7 or FABP5 or SLC27A4 | -
(No1) | 4.6296e-05 prot_P05413 [extracellular] + pmet_HMR_0432 [extracellular] → (13Z,16Z)-docosadienoic acid [cytosol] | several | - | FABP3 | -
HMR 0435 | (13Z,16Z)-docosadienoic acid [cytosol] + ATP [cytosol] + H2O [cytosol] → (13Z,16Z)-docosadienoic acid [extracellular] + ADP [cytosol] + Pi [cytosol] | several | - | ABCA1 | -
(No2) | 4.6296e-05 prot_Q6PCB7 [extracellular] + pmet_HMR_0432 [extracellular] → (13Z,16Z)-docosadienoic acid [cytosol] | several | - | SLC27A1 | -
(No3) | 4.6296e-05 prot_Q5K4L6 [extracellular] + pmet_HMR_0432 [extracellular] → (13Z,16Z)-docosadienoic acid [cytosol] | several | - | SLC27A3 | -
(No4) | 4.6296e-05 prot_O15540 [extracellular] + pmet_HMR_0432 [extracellular] → (13Z,16Z)-docosadienoic acid [cytosol] | several | - | FABP7 | -
(No5) | 4.6296e-05 prot_Q01469 [extracellular] + pmet_HMR_0432 [extracellular] → (13Z,16Z)-docosadienoic acid [cytosol] | several | - | FABP5 | -
(No6) | 4.6296e-05 prot_Q6P1M0 [extracellular] + pmet_HMR_0432 [extracellular] → (13Z,16Z)-docosadienoic acid [cytosol] | several | - | SLC27A4 | -
(arm) | (4Z,7Z,10Z,13Z,16Z)-DPA → pmet_HMR_0424 | extracellular | - | FABP3 or SLC27A1 or SLC27A3 or FABP7 or FABP5 or SLC27A4 | -
(No1) | 4.6296e-05 prot_P05413 [extracellular] + pmet_HMR_0424 [extracellular] → (4Z,7Z,10Z,13Z,16Z)-DPA [cytosol] | several | - | FABP3 | -
HMR 0427 | (4Z,7Z,10Z,13Z,16Z)-DPA [cytosol] + ATP [cytosol] + H2O [cytosol] → (4Z,7Z,10Z,13Z,16Z)-DPA [extracellular] + ADP [cytosol] + Pi [cytosol] | several | - | ABCA1 | -
(No2) | 4.6296e-05 prot_Q6PCB7 [extracellular] + pmet_HMR_0424 [extracellular] → (4Z,7Z,10Z,13Z,16Z)-DPA [cytosol] | several | - | SLC27A1 | -
(No3) | 4.6296e-05 prot_Q5K4L6 [extracellular] + pmet_HMR_0424 [extracellular] → (4Z,7Z,10Z,13Z,16Z)-DPA [cytosol] | several | - | SLC27A3 | -
(No4) | 4.6296e-05 prot_O15540 [extracellular] + pmet_HMR_0424 [extracellular] → (4Z,7Z,10Z,13Z,16Z)-DPA [cytosol] | several | - | FABP7 | -
(No5) | 4.6296e-05 prot_Q01469 [extracellular] + pmet_HMR_0424 [extracellular] → (4Z,7Z,10Z,13Z,16Z)-DPA [cytosol] | several | - | FABP5 | -
(No6) | 4.6296e-05 prot_Q6P1M0 [extracellular] + pmet_HMR_0424 [extracellular] → (4Z,7Z,10Z,13Z,16Z)-DPA [cytosol] | several | - | SLC27A4 | -
(arm) | (6Z,9Z)-octadecadienoic acid → pmet_HMR_0274 | extracellular | - | FABP3 or SLC27A1 or SLC27A3 or FABP7 or FABP5 or SLC27A4 | -
(No1) | 4.6296e-05 prot_P05413 [extracellular] + pmet_HMR_0274 [extracellular] → (6Z,9Z)-octadecadienoic acid [cytosol] | several | - | FABP3 | -
HMR 0277 | (6Z,9Z)-octadecadienoic acid [cytosol] + ATP [cytosol] + H2O [cytosol] → (6Z,9Z)-octadecadienoic acid [extracellular] + ADP [cytosol] + Pi [cytosol] | several | - | ABCA1 | -
(No2) | 4.6296e-05 prot_Q6PCB7 [extracellular] + pmet_HMR_0274 [extracellular] → (6Z,9Z)-octadecadienoic acid [cytosol] | several | - | SLC27A1 | -
(No3) | 4.6296e-05 prot_Q5K4L6 [extracellular] + pmet_HMR_0274 [extracellular] → (6Z,9Z)-octadecadienoic acid [cytosol] | several | - | SLC27A3 | -
(No4) | 4.6296e-05 prot_O15540 [extracellular] + pmet_HMR_0274 [extracellular] → (6Z,9Z)-octadecadienoic acid [cytosol] | several | - | FABP7 | -
(No5) | 4.6296e-05 prot_Q01469 [extracellular] + pmet_HMR_0274 [extracellular] → (6Z,9Z)-octadecadienoic acid [cytosol] | several | - | FABP5 | -
(No6) | 4.6296e-05 prot_Q6P1M0 [extracellular] + pmet_HMR_0274 [extracellular] → (6Z,9Z)-octadecadienoic acid [cytosol] | several | - | SLC27A4 | -
(arm) | (6Z,9Z,12Z,15Z,18Z)-TPA → pmet_HMR_0420 | extracellular | - | FABP3 or SLC27A1 or SLC27A3 or FABP7 or FABP5 or SLC27A4 | -
(No1) | 4.6296e-05 prot_P05413 [extracellular] + pmet_HMR_0420 [extracellular] → (6Z,9Z,12Z,15Z,18Z)-TPA [cytosol] | several | - | FABP3 | -
HMR 0423 | (6Z,9Z,12Z,15Z,18Z)-TPA [cytosol] + ATP [cytosol] + H2O [cytosol] → (6Z,9Z,12Z,15Z,18Z)-TPA [extracellular] + ADP [cytosol] + Pi [cytosol] | several | - | ABCA1 | -
(No2) | 4.6296e-05 prot_Q6PCB7 [extracellular] + pmet_HMR_0420 [extracellular] → (6Z,9Z,12Z,15Z,18Z)-TPA [cytosol] | several | - | SLC27A1 | -
(No3) | 4.6296e-05 prot_Q5K4L6 [extracellular] + pmet_HMR_0420 [extracellular] → (6Z,9Z,12Z,15Z,18Z)-TPA [cytosol] | several | - | SLC27A3 | -
(No4) | 4.6296e-05 prot_O15540 [extracellular] + pmet_HMR_0420 [extracellular] → (6Z,9Z,12Z,15Z,18Z)-TPA [cytosol] | several | - | FABP7 | -
(No5) | 4.6296e-05 prot_Q01469 [extracellular] + pmet_HMR_0420 [extracellular] → (6Z,9Z,12Z,15Z,18Z)-TPA [cytosol] | several | - | FABP5 | -
(No6) | 4.6296e-05 prot_Q6P1M0 [extracellular] + pmet_HMR_0420 [extracellular] → (6Z,9Z,12Z,15Z,18Z)-TPA [cytosol] | several | - | SLC27A4 | -
(arm) | (6Z,9Z,12Z,15Z,18Z,21Z)-THA → pmet_HMR_0372 | extracellular | - | FABP3 or SLC27A1 or SLC27A3 or FABP7 or FABP5 or SLC27A4 | -
(No1) | 4.6296e-05 prot_P05413 [extracellular] + pmet_HMR_0372 [extracellular] → (6Z,9Z,12Z,15Z,18Z,21Z)-THA [cytosol] | several | - | FABP3 | -
HMR 0375 | (6Z,9Z,12Z,15Z,18Z,21Z)-THA [cytosol] + ATP [cytosol] + H2O [cytosol] → (6Z,9Z,12Z,15Z,18Z,21Z)-THA [extracellular] + ADP [cytosol] + Pi [cytosol] | several | - | ABCA1 | -
(No2) | 4.6296e-05 prot_Q6PCB7 [extracellular] + pmet_HMR_0372 [extracellular] → (6Z,9Z,12Z,15Z,18Z,21Z)-THA [cytosol] | several | - | SLC27A1 | -
(No3) | 4.6296e-05 prot_Q5K4L6 [extracellular] + pmet_HMR_0372 [extracellular] → (6Z,9Z,12Z,15Z,18Z,21Z)-THA [cytosol] | several | - | SLC27A3 | -
(No4) | 4.6296e-05 prot_O15540 [extracellular] + pmet_HMR_0372 [extracellular] → (6Z,9Z,12Z,15Z,18Z,21Z)-THA [cytosol] | several | - | FABP7 | -
(No5) | 4.6296e-05 prot_Q01469 [extracellular] + pmet_HMR_0372 [extracellular] → (6Z,9Z,12Z,15Z,18Z,21Z)-THA [cytosol] | several | - | FABP5 | -
(No6) | 4.6296e-05 prot_Q6P1M0 [extracellular] + pmet_HMR_0372 [extracellular] → (6Z,9Z,12Z,15Z,18Z,21Z)-THA [cytosol] | several | - | SLC27A4 | -
(arm) | (7Z)-octadecenoic acid → pmet_HMR_0270 | extracellular | - | FABP3 or SLC27A1 or SLC27A3 or FABP7 or FABP5 or SLC27A4 | -
(No1) | 4.6296e-05 prot_P05413 [extracellular] + pmet_HMR_0270 [extracellular] → (7Z)-octadecenoic acid [cytosol] | several | - | FABP3 | -
HMR 0273 | (7Z)-octadecenoic acid [cytosol] + ATP [cytosol] + H2O [cytosol] → (7Z)-octadecenoic acid [extracellular] + ADP [cytosol] + Pi [cytosol] | several | - | ABCA1 | -
(No2) | 4.6296e-05 prot_Q6PCB7 [extracellular] + pmet_HMR_0270 [extracellular] → (7Z)-octadecenoic acid [cytosol] | several | - | SLC27A1 | -
(No3) | 4.6296e-05 prot_Q5K4L6 [extracellular] + pmet_HMR_0270 [extracellular] → (7Z)-octadecenoic acid [cytosol] | several | - | SLC27A3 | -
(No4) | 4.6296e-05 prot_O15540 [extracellular] + pmet_HMR_0270 [extracellular] → (7Z)-octadecenoic acid [cytosol] | several | - | FABP7 | -
(No5) | 4.6296e-05 prot_Q01469 [extracellular] + pmet_HMR_0270 [extracellular] → (7Z)-octadecenoic acid [cytosol] | several | - | FABP5 | -
(No6) | 4.6296e-05 prot_Q6P1M0 [extracellular] + pmet_HMR_0270 [extracellular] → (7Z)-octadecenoic acid [cytosol] | several | - | SLC27A4 | -
(arm) | (7Z)-tetradecenoic acid → pmet_HMR_0203 | extracellular | - | FABP3 or SLC27A1 or SLC27A3 or FABP7 or FABP5 or SLC27A4 | -
(No1) | 4.6296e-05 prot_P05413 [extracellular] + pmet_HMR_0203 [extracellular] → (7Z)-tetradecenoic acid [cytosol] | several | - | FABP3 | -
HMR 0207 | (7Z)-tetradecenoic acid [cytosol] + ATP [cytosol] + H2O [cytosol] → (7Z)-tetradecenoic acid [extracellular] + ADP [cytosol] + Pi [cytosol] | several | - | ABCA1 | -
(No2) | 4.6296e-05 prot_Q6PCB7 [extracellular] + pmet_HMR_0203 [extracellular] → (7Z)-tetradecenoic acid [cytosol] | several | - | SLC27A1 | -
(No3) | 4.6296e-05 prot_Q5K4L6 [extracellular] + pmet_HMR_0203 [extracellular] → (7Z)-tetradecenoic acid [cytosol] | several | - | SLC27A3 | -
(No4) | 4.6296e-05 prot_O15540 [extracellular] + pmet_HMR_0203 [extracellular] → (7Z)-tetradecenoic acid [cytosol] | several | - | FABP7 | -
(No5) | 4.6296e-05 prot_Q01469 [extracellular] + pmet_HMR_0203 [extracellular] → (7Z)-tetradecenoic acid [cytosol] | several | - | FABP5 | -
(No6) | 4.6296e-05 prot_Q6P1M0 [extracellular] + pmet_HMR_0203 [extracellular] → (7Z)-tetradecenoic acid [cytosol] | several | - | SLC27A4 | -
(arm) | (9E)-tetradecenoic acid → pmet_HMR_0199 | extracellular | - | FABP3 or SLC27A1 or SLC27A3 or FABP7 or FABP5 or SLC27A4 | -
(No1) | 4.6296e-05 prot_P05413 [extracellular] + pmet_HMR_0199 [extracellular] → (9E)-tetradecenoic acid [cytosol] | several | - | FABP3 | -
HMR_0202 | (9E)-tetradecenoic acid [cytosol] + ATP [cytosol] + H2O [cytosol] → (9E)-tetradecenoic acid [extracellular] + ADP [cytosol] + Pi [cytosol] | several | - | ABCA1 | -
(No2) | 4.6296e-05 prot_Q6PCB7 [extracellular] + pmet_HMR_0199 [extracellular] → (9E)-tetradecenoic acid [cytosol] | several | - | SLC27A1 | -
(No3) | 4.6296e-05 prot_Q5K4L6 [extracellular] + pmet_HMR_0199 [extracellular] → (9E)-tetradecenoic acid [cytosol] | several | - | SLC27A3 | -
(No4) | 4.6296e-05 prot_O15540 [extracellular] + pmet_HMR_0199 [extracellular] → (9E)-tetradecenoic acid [cytosol] | several | - | FABP7 | -
(No5) | 4.6296e-05 prot_Q01469 [extracellular] + pmet_HMR_0199 [extracellular] → (9E)-tetradecenoic acid [cytosol] | several | - | FABP5 | -
(No6) | 4.6296e-05 prot_Q6P1M0 [extracellular] + pmet_HMR_0199 [extracellular] → (9E)-tetradecenoic acid [cytosol] | several | - | SLC27A4 | -
(arm) | (9Z,12Z,15Z,18Z)-TTA → pmet_HMR_0416 | extracellular | - | FABP3 or SLC27A1 or SLC27A3 or FABP7 or FABP5 or SLC27A4 | -
(No1) | 4.6296e-05 prot_P05413 [extracellular] + pmet_HMR_0416 [extracellular] → (9Z,12Z,15Z,18Z)-TTA [cytosol] | several | - | FABP3 | -
HMR 0419 | (9Z,12Z,15Z,18Z)-TTA [cytosol] + ATP [cytosol] + H2O [cytosol] → (9Z,12Z,15Z,18Z)-TTA [extracellular] + ADP [cytosol] + Pi [cytosol] | several | - | ABCA1 | -
(No2) | 4.6296e-05 prot_Q6PCB7 [extracellular] + pmet_HMR_0416 [extracellular] → (9Z,12Z,15Z,18Z)-TTA [cytosol] | several | - | SLC27A1 | -
(No3) | 4.6296e-05 prot_Q5K4L6 [extracellular] + pmet_HMR_0416 [extracellular] → (9Z,12Z,15Z,18Z)-TTA [cytosol] | several | - | SLC27A3 | -
(No4) | 4.6296e-05 prot_O15540 [extracellular] + pmet_HMR_0416 [extracellular] → (9Z,12Z,15Z,18Z)-TTA [cytosol] | several | - | FABP7 | -
(No5) | 4.6296e-05 prot_Q01469 [extracellular] + pmet_HMR_0416 [extracellular] → (9Z,12Z,15Z,18Z)-TTA [cytosol] | several | - | FABP5 | -
(No6) | 4.6296e-05 prot_Q6P1M0 [extracellular] + pmet_HMR_0416 [extracellular] → (9Z,12Z,15Z,18Z)-TTA [cytosol] | several | - | SLC27A4 | -
(arm) | (9Z,12Z,15Z,18Z,21Z)-TPA → pmet_HMR_0368 | extracellular | - | FABP3 or SLC27A1 or SLC27A3 or FABP7 or FABP5 or SLC27A4 | -
(No1) | 4.6296e-05 prot_P05413 [extracellular] + pmet_HMR_0368 [extracellular] → (9Z,12Z,15Z,18Z,21Z)-TPA [cytosol] | several | - | FABP3 | -
HMR 0371 | (9Z,12Z,15Z,18Z,21Z)-TPA [cytosol] + ATP [cytosol] + H2O [cytosol] → (9Z,12Z,15Z,18Z,21Z)-TPA [extracellular] + ADP [cytosol] + Pi [cytosol] | several | - | ABCA1 | -
(No2) | 4.6296e-05 prot_Q6PCB7 [extracellular] + pmet_HMR_0368 [extracellular] → (9Z,12Z,15Z,18Z,21Z)-TPA [cytosol] | several | - | SLC27A1 | -
(No3) | 4.6296e-05 prot_Q5K4L6 [extracellular] + pmet_HMR_0368 [extracellular] → (9Z,12Z,15Z,18Z,21Z)-TPA [cytosol] | several | - | SLC27A3 | -
(No4) | 4.6296e-05 prot_O15540 [extracellular] + pmet_HMR_0368 [extracellular] → (9Z,12Z,15Z,18Z,21Z)-TPA [cytosol] | several | - | FABP7 | -
(No5) | 4.6296e-05 prot_Q01469 [extracellular] + pmet_HMR_0368 [extracellular] → (9Z,12Z,15Z,18Z,21Z)-TPA [cytosol] | several | - | FABP5 | -
(No6) | 4.6296e-05 prot_Q6P1M0 [extracellular] + pmet_HMR_0368 [extracellular] → (9Z,12Z,15Z,18Z,21Z)-TPA [cytosol] | several | - | SLC27A4 | -
(arm) | 10,13,16,19-docosatetraenoic acid → pmet_HMR_0388 | extracellular | - | FABP3 or SLC27A1 or SLC27A3 or FABP7 or FABP5 or SLC27A4 | -
(No1) | 4.6296e-05 prot_P05413 [extracellular] + pmet_HMR_0388 [extracellular] → 10,13,16,19-docosatetraenoic acid [cytosol] | several | - | FABP3 | -
HMR 0391 | 10,13,16,19-docosatetraenoic acid [cytosol] + ATP [cytosol] + H2O [cytosol] → 10,13,16,19-docosatetraenoic acid [extracellular] + ADP [cytosol] + Pi [cytosol] | several | - | ABCA1 | -
(No2) | 4.6296e-05 prot_Q6PCB7 [extracellular] + pmet_HMR_0388 [extracellular] → 10,13,16,19-docosatetraenoic acid [cytosol] | several | - | SLC27A1 | -
(No3) | 4.6296e-05 prot_Q5K4L6 [extracellular] + pmet_HMR_0388 [extracellular] → 10,13,16,19-docosatetraenoic acid [cytosol] | several | - | SLC27A3 | -
(No4) | 4.6296e-05 prot_O15540 [extracellular] + pmet_HMR_0388 [extracellular] → 10,13,16,19-docosatetraenoic acid [cytosol] | several | - | FABP7 | -
(No5) | 4.6296e-05 prot_Q01469 [extracellular] + pmet_HMR_0388 [extracellular] → 10,13,16,19-docosatetraenoic acid [cytosol] | several | - | FABP5 | -
(No6) | 4.6296e-05 prot_Q6P1M0 [extracellular] + pmet_HMR_0388 [extracellular] → 10,13,16,19-docosatetraenoic acid [cytosol] | several | - | SLC27A4 | -
(arm) | 10,13,16-docosatriynoic acid → pmet_HMR_0436 | extracellular | - | FABP3 or SLC27A1 or SLC27A3 or FABP7 or FABP5 or SLC27A4 | -
(No1) | 4.6296e-05 prot_P05413 [extracellular] + pmet_HMR_0436 [extracellular] → 10,13,16-docosatriynoic acid [cytosol] | several | - | FABP3 | -
HMR 0439 | 10,13,16-docosatriynoic acid [cytosol] + ATP [cytosol] + H2O [cytosol] → 10,13,16-docosatriynoic acid [extracellular] + ADP [cytosol] + Pi [cytosol] | several | - | ABCA1 | -
(No2) | 4.6296e-05 prot_Q6PCB7 [extracellular] + pmet_HMR_0436 [extracellular] → 10,13,16-docosatriynoic acid [cytosol] | several | - | SLC27A1 | -
(No3) | 4.6296e-05 prot_Q5K4L6 [extracellular] + pmet_HMR_0436 [extracellular] → 10,13,16-docosatriynoic acid [cytosol] | several | - | SLC27A3 | -
(No4) | 4.6296e-05 prot_O15540 [extracellular] + pmet_HMR_0436 [extracellular] → 10,13,16-docosatriynoic acid [cytosol] | several | - | FABP7 | -
(No5) | 4.6296e-05 prot_Q01469 [extracellular] + pmet_HMR_0436 [extracellular] → 10,13,16-docosatriynoic acid [cytosol] | several | - | FABP5 | -
(No6) | 4.6296e-05 prot_Q6P1M0 [extracellular] + pmet_HMR_0436 [extracellular] → 10,13,16-docosatriynoic acid [cytosol] | several | - | SLC27A4 | -
(arm) | 12,15,18,21-tetracosatetraenoic acid → pmet_HMR_0392 | extracellular | - | FABP3 or SLC27A1 or SLC27A3 or FABP7 or FABP5 or SLC27A4 | -
(No1) | 4.6296e-05 prot_P05413 [extracellular] + pmet_HMR_0392 [extracellular] → 12,15,18,21-tetracosatetraenoic acid [cytosol] | several | - | FABP3 | -
HMR 0395 | 12,15,18,21-tetracosatetraenoic acid [cytosol] + ATP [cytosol] + H2O [cytosol] → 12,15,18,21-tetracosatetraenoic acid [extracellular] + ADP [cytosol] + Pi [cytosol] | several | - | ABCA1 | -
(No2) | 4.6296e-05 prot_Q6PCB7 [extracellular] + pmet_HMR_0392 [extracellular] → 12,15,18,21-tetracosatetraenoic acid [cytosol] | several | - | SLC27A1 | -
(No3) | 4.6296e-05 prot_Q5K4L6 [extracellular] + pmet_HMR_0392 [extracellular] → 12,15,18,21-tetracosatetraenoic acid [cytosol] | several | - | SLC27A3 | -
(No4) | 4.6296e-05 prot_O15540 [extracellular] + pmet_HMR_0392 [extracellular] → 12,15,18,21-tetracosatetraenoic acid [cytosol] | several | - | FABP7 | -
(No5) | 4.6296e-05 prot_Q01469 [extracellular] + pmet_HMR_0392 [extracellular] → 12,15,18,21-tetracosatetraenoic acid [cytosol] | several | - | FABP5 | -
(No6) | 4.6296e-05 prot_Q6P1M0 [extracellular] + pmet_HMR_0392 [extracellular] → 12,15,18,21-tetracosatetraenoic acid [cytosol] | several | - | SLC27A4 | -
(arm) | 13,16,19-docosatrienoic acid → pmet_HMR_0384 | extracellular | - | FABP3 or SLC27A1 or SLC27A3 or FABP7 or FABP5 or SLC27A4 | -
(No1) | 4.6296e-05 prot_P05413 [extracellular] + pmet_HMR_0384 [extracellular] → 13,16,19-docosatrienoic acid [cytosol] | several | - | FABP3 | -
HMR 0387 | 13,16,19-docosatrienoic acid [cytosol] + ATP [cytosol] + H2O [cytosol] → 13,16,19-docosatrienoic acid [extracellular] + ADP [cytosol] + Pi [cytosol] | several | - | ABCA1 | -
(No2) | 4.6296e-05 prot_Q6PCB7 [extracellular] + pmet_HMR_0384 [extracellular] → 13,16,19-docosatrienoic acid [cytosol] | several | - | SLC27A1 | -
(No3) | 4.6296e-05 prot_Q5K4L6 [extracellular] + pmet_HMR_0384 [extracellular] → 13,16,19-docosatrienoic acid [cytosol] | several | - | SLC27A3 | -
(No4) | 4.6296e-05 prot_O15540 [extracellular] + pmet_HMR_0384 [extracellular] → 13,16,19-docosatrienoic acid [cytosol] | several | - | FABP7 | -
(No5) | 4.6296e-05 prot_Q01469 [extracellular] + pmet_HMR_0384 [extracellular] → 13,16,19-docosatrienoic acid [cytosol] | several | - | FABP5 | -
(No6) | 4.6296e-05 prot_Q6P1M0 [extracellular] + pmet_HMR_0384 [extracellular] → 13,16,19-docosatrienoic acid [cytosol] | several | - | SLC27A4 | -
(arm) | 7-palmitoleic acid → pmet_HMR_0232 | extracellular | - | FABP3 or SLC27A1 or SLC27A3 or FABP7 or FABP5 or SLC27A4 | -
(No1) | 4.6296e-05 prot_P05413 [extracellular] + pmet_HMR_0232 [extracellular] → 7-palmitoleic acid [cytosol] | several | - | FABP3 | -
HMR 0235 | 7-palmitoleic acid [cytosol] + ATP [cytosol] + H2O [cytosol] → 7-palmitoleic acid [extracellular] + ADP [cytosol] + Pi [cytosol] | several | - | ABCA1 | -
(No2) | 4.6296e-05 prot_Q6PCB7 [extracellular] + pmet_HMR_0232 [extracellular] → 7-palmitoleic acid [cytosol] | several | - | SLC27A1 | -
(No3) | 4.6296e-05 prot_Q5K4L6 [extracellular] + pmet_HMR_0232 [extracellular] → 7-palmitoleic acid [cytosol] | several | - | SLC27A3 | -
(No4) | 4.6296e-05 prot_O15540 [extracellular] + pmet_HMR_0232 [extracellular] → 7-palmitoleic acid [cytosol] | several | - | FABP7 | -
(No5) | 4.6296e-05 prot_Q01469 [extracellular] + pmet_HMR_0232 [extracellular] → 7-palmitoleic acid [cytosol] | several | - | FABP5 | -
(No6) | 4.6296e-05 prot_Q6P1M0 [extracellular] + pmet_HMR_0232 [extracellular] → 7-palmitoleic acid [cytosol] | several | - | SLC27A4 | -
(arm) | 8,11-eicosadienoic acid → pmet_HMR_0300 | extracellular | - | FABP3 or SLC27A1 or SLC27A3 or FABP7 or FABP5 or SLC27A4 | -
(No1) | 4.6296e-05 prot_P05413 [extracellular] + pmet_HMR_0300 [extracellular] → 8,11-eicosadienoic acid [cytosol] | several | - | FABP3 | -
HMR 0303 | 8,11-eicosadienoic acid [cytosol] + ATP [cytosol] + H2O [cytosol] → 8,11-eicosadienoic acid [extracellular] + ADP [cytosol] + Pi [cytosol] | several | - | ABCA1 | -
(No2) | 4.6296e-05 prot_Q6PCB7 [extracellular] + pmet_HMR_0300 [extracellular] → 8,11-eicosadienoic acid [cytosol] | several | - | SLC27A1 | -
(No3) | 4.6296e-05 prot_Q5K4L6 [extracellular] + pmet_HMR_0300 [extracellular] → 8,11-eicosadienoic acid [cytosol] | several | - | SLC27A3 | -
(No4) | 4.6296e-05 prot_O15540 [extracellular] + pmet_HMR_0300 [extracellular] → 8,11-eicosadienoic acid [cytosol] | several | - | FABP7 | -
(No5) | 4.6296e-05 prot_Q01469 [extracellular] + pmet_HMR_0300 [extracellular] → 8,11-eicosadienoic acid [cytosol] | several | - | FABP5 | -
(No6) | 4.6296e-05 prot_Q6P1M0 [extracellular] + pmet_HMR_0300 [extracellular] → 8,11-eicosadienoic acid [cytosol] | several | - | SLC27A4 | -
(arm) | 9-eicosenoic acid → pmet_HMR_0296 | extracellular | - | FABP3 or SLC27A1 or SLC27A3 or FABP7 or FABP5 or SLC27A4 | -
(No1) | 4.6296e-05 prot_P05413 [extracellular] + pmet_HMR_0296 [extracellular] → 9-eicosenoic acid [cytosol] | several | - | FABP3 | -
HMR 0299 | 9-eicosenoic acid [cytosol] + ATP [cytosol] + H2O [cytosol] → 9-eicosenoic acid [extracellular] + ADP [cytosol] + Pi [cytosol] | several | - | ABCA1 | -
(No2) | 4.6296e-05 prot_Q6PCB7 [extracellular] + pmet_HMR_0296 [extracellular] → 9-eicosenoic acid [cytosol] | several | - | SLC27A1 | -
(No3) | 4.6296e-05 prot_Q5K4L6 [extracellular] + pmet_HMR_0296 [extracellular] → 9-eicosenoic acid [cytosol] | several | - | SLC27A3 | -
(No4) | 4.6296e-05 prot_O15540 [extracellular] + pmet_HMR_0296 [extracellular] → 9-eicosenoic acid [cytosol] | several | - | FABP7 | -
(No5) | 4.6296e-05 prot_Q01469 [extracellular] + pmet_HMR_0296 [extracellular] → 9-eicosenoic acid [cytosol] | several | - | FABP5 | -
(No6) | 4.6296e-05 prot_Q6P1M0 [extracellular] + pmet_HMR_0296 [extracellular] → 9-eicosenoic acid [cytosol] | several | - | SLC27A4 | -
(arm) | 9-heptadecylenic acid → pmet_HMR_0244 | extracellular | - | FABP3 or SLC27A1 or SLC27A3 or FABP7 or FABP5 or SLC27A4 | -
(No1) | 4.6296e-05 prot_P05413 [extracellular] + pmet_HMR_0244 [extracellular] → 9-heptadecylenic acid [cytosol] | several | - | FABP3 | -
HMR 0247 | 9-heptadecylenic acid [cytosol] + ATP [cytosol] + H2O [cytosol] → 9-heptadecylenic acid [extracellular] + ADP [cytosol] + Pi [cytosol] | several | - | ABCA1 | -
(No2) | 4.6296e-05 prot_Q6PCB7 [extracellular] + pmet_HMR_0244 [extracellular] → 9-heptadecylenic acid [cytosol] | several | - | SLC27A1 | -
(No3) | 4.6296e-05 prot_Q5K4L6 [extracellular] + pmet_HMR_0244 [extracellular] → 9-heptadecylenic acid [cytosol] | several | - | SLC27A3 | -
(No4) | 4.6296e-05 prot_O15540 [extracellular] + pmet_HMR_0244 [extracellular] → 9-heptadecylenic acid [cytosol] | several | - | FABP7 | -
(No5) | 4.6296e-05 prot_Q01469 [extracellular] + pmet_HMR_0244 [extracellular] → 9-heptadecylenic acid [cytosol] | several | - | FABP5 | -
(No6) | 4.6296e-05 prot_Q6P1M0 [extracellular] + pmet_HMR_0244 [extracellular] → 9-heptadecylenic acid [cytosol] | several | - | SLC27A4 | -
(arm) | adrenic acid → pmet_HMR_0412 | extracellular | - | FABP3 or SLC27A1 or SLC27A3 or FABP7 or FABP5 or SLC27A4 | -
(No1) | 4.6296e-05 prot_P05413 [extracellular] + pmet_HMR_0412 [extracellular] → adrenic acid [cytosol] | several | - | FABP3 | -
HMR 0415 | adrenic acid [cytosol] + ATP [cytosol] + H2O [cytosol] → ADP [cytosol] + adrenic acid [extracellular] + Pi [cytosol] | several | - | ABCA1 | -
(arm) | adrenic acid + Na+ → pmet_HMR_8944 | extracellular | - | SLC27A1 or SLC27A3 or SLC27A4 | -
(No1) | 4.6296e-05 prot_Q6PCB7 [extracellular] + pmet_HMR_8944 [extracellular] → adrenic acid [cytosol] + Na+ [cytosol] | several | - | SLC27A1 | -
(No2) | 4.6296e-05 prot_Q5K4L6 [extracellular] + pmet_HMR_8944 [extracellular] → adrenic acid [cytosol] + Na+ [cytosol] | several | - | SLC27A3 | -
(No3) | 4.6296e-05 prot_Q6P1M0 [extracellular] + pmet_HMR_8944 [extracellular] → adrenic acid [cytosol] + Na+ [cytosol] | several | - | SLC27A4 | -
(No2) | 4.6296e-05 prot_Q6PCB7 [extracellular] + pmet_HMR_0412 [extracellular] → adrenic acid [cytosol] | several | - | SLC27A1 | -
(No3) | 4.6296e-05 prot_Q5K4L6 [extracellular] + pmet_HMR_0412 [extracellular] → adrenic acid [cytosol] | several | - | SLC27A3 | -
(No4) | 4.6296e-05 prot_O15540 [extracellular] + pmet_HMR_0412 [extracellular] → adrenic acid [cytosol] | several | - | FABP7 | -
(No5) | 4.6296e-05 prot_Q01469 [extracellular] + pmet_HMR_0412 [extracellular] → adrenic acid [cytosol] | several | - | FABP5 | -
(No6) | 4.6296e-05 prot_Q6P1M0 [extracellular] + pmet_HMR_0412 [extracellular] → adrenic acid [cytosol] | several | - | SLC27A4 | -
(arm) | arachidonate → pmet_HMR_0408 | extracellular | - | FABP3 or SLC27A1 or SLC27A3 or FABP7 or FABP5 or SLC27A4 | -
(No1) | 4.6296e-05 prot_P05413 [extracellular] + pmet_HMR_0408 [extracellular] → arachidonate [cytosol] | several | - | FABP3 | -
HMR_0411 | arachidonate [cytosol] + ATP [cytosol] + H2O [cytosol] → ADP [cytosol] + arachidonate [extracellular] + Pi [cytosol] | several | - | ABCA1 | -
(arm) | arachidonate + Na+ → pmet_HMR_8943 | extracellular | - | SLC27A1 or SLC27A3 or SLC27A4 | -
(No1) | 4.6296e-05 prot_Q6PCB7 [extracellular] + pmet_HMR_8943 [extracellular] → arachidonate [cytosol] + Na+ [cytosol] | several | - | SLC27A1 | -
ATP-Binding Cassette (ABC) Tcdb:3.A.1.211.1 | arachidonate [cytosol] + ATP [cytosol] + H2O [cytosol] → ADP [cytosol] + arachidonate [extracellular] + H+ [cytosol] + Pi [cytosol] | several | 1.3.3.6 | ABCA1 | -
Arachidonate (N-C18:1) Transport by FATP (arm) | arachidonate [extracellular] + ATP [cytosol] + CoA [cytosol] → pmet_ARACHDFATPtc [extracellular] | several | - | SLC27A1 or SLC27A4 | -
Arachidonate (N-C18:1) Transport by FATP (No1) | 4.6296e-05 prot_Q6PCB7 [extracellular] + pmet_ARACHDFATPtc [extracellular] → AMP [cytosol] + arachidonyl-CoA [cytosol] + PPi [cytosol] | several | - | SLC27A1 | -
ATP-Binding Cassette (ABC) Tcdb:3.A.1.203.3 | arachidonyl-CoA [cytosol] + ATP [cytosol] + H2O [cytosol] → ADP [cytosol] + arachidonyl-CoA [peroxisome] + H+ [cytosol] + Pi [cytosol] | several | - | ABCD1 | -
(arm) | arachidonyl-CoA + ATP + H2O → pmet_HMR_3014 | cytosol | - | IDH3G or PDZD4 or ABCD1 or SLC6A8 or PNCK or DUSP9 or SSR4 or SRPK3 or BCAP31 or PLXNB3 or L1CAM | -
(No1) | 2.8058e-05 prot_P51553 [extracellular] + pmet_HMR_3014 [cytosol] → ADP [cytosol] + arachidonyl-CoA [peroxisome] + Pi [cytosol] | several | - | IDH3G | -
(No2) | 2.8058e-05 prot_Q76G19 [extracellular] + pmet_HMR_3014 [cytosol] → ADP [cytosol] + arachidonyl-CoA [peroxisome] + Pi [cytosol] | several | - | PDZD4 | -
(No3) | 2.8058e-05 prot_P33897 [extracellular] + pmet_HMR_3014 [cytosol] → ADP [cytosol] + arachidonyl-CoA [peroxisome] + Pi [cytosol] | several | - | ABCD1 | -
(No4) | 2.8058e-05 prot_P48029 [extracellular] + pmet_HMR_3014 [cytosol] → ADP [cytosol] + arachidonyl-CoA [peroxisome] + Pi [cytosol] | several | - | SLC6A8 | -
(No5) | 2.8058e-05 prot_Q6P2M8 [extracellular] + pmet_HMR_3014 [cytosol] → ADP [cytosol] + arachidonyl-CoA [peroxisome] + Pi [cytosol] | several | - | PNCK | -
(No6) | 1.0767e-06 prot_Q99956 [extracellular] + pmet_HMR_3014 [cytosol] → ADP [cytosol] + arachidonyl-CoA [peroxisome] + Pi [cytosol] | several | - | DUSP9 | -
(No7) | 2.8058e-05 prot_P51571 [extracellular] + pmet_HMR_3014 [cytosol] → ADP [cytosol] + arachidonyl-CoA [peroxisome] + Pi [cytosol] | several | - | SSR4 | -
(No8) | 1.7361 prot_Q9UPE1 [extracellular] + pmet_HMR_3014 [cytosol] → ADP [cytosol] + arachidonyl-CoA [peroxisome] + Pi [cytosol] | several | - | SRPK3 | -
(No9) | 2.8058e-05 prot_P51572 [extracellular] + pmet_HMR_3014 [cytosol] → ADP [cytosol] + arachidonyl-CoA [peroxisome] + Pi [cytosol] | several | - | BCAP31 | -
(No10) | 2.8058e-05 prot_Q9ULL4 [extracellular] + pmet_HMR_3014 [cytosol] → ADP [cytosol] + arachidonyl-CoA [peroxisome] + Pi [cytosol] | several | - | PLXNB3 | -
(No11) | 2.8058e-05 prot_P32004 [extracellular] + pmet_HMR_3014 [cytosol] → ADP [cytosol] + arachidonyl-CoA [peroxisome] + Pi [cytosol] | several | - | L1CAM | -
Arachidonate (N-C18:1) Transport by FATP (No2) | 4.6296e-05 prot_Q6P1M0 [extracellular] + pmet_ARACHDFATPtc [extracellular] → AMP [cytosol] + arachidonyl-CoA [cytosol] + PPi [cytosol] | several | - | SLC27A4 | -
ATP-Binding Cassette (ABC) Tcdb:3.A.1.203.3 | arachidonate [cytosol] + ATP [cytosol] + H2O [cytosol] → ADP [cytosol] + arachidonate [peroxisome] + H+ [cytosol] + Pi [cytosol] | several | - | ABCD1 | -
(No2) | 4.6296e-05 prot_Q5K4L6 [extracellular] + pmet_HMR_8943 [extracellular] → arachidonate [cytosol] + Na+ [cytosol] | several | - | SLC27A3 | -
(No3) | 4.6296e-05 prot_Q6P1M0 [extracellular] + pmet_HMR_8943 [extracellular] → arachidonate [cytosol] + Na+ [cytosol] | several | - | SLC27A4 | -
(No2) | 4.6296e-05 prot_Q6PCB7 [extracellular] + pmet_HMR_0408 [extracellular] → arachidonate [cytosol] | several | - | SLC27A1 | -
(No3) | 4.6296e-05 prot_Q5K4L6 [extracellular] + pmet_HMR_0408 [extracellular] → arachidonate [cytosol] | several | - | SLC27A3 | -
(No4) | 4.6296e-05 prot_O15540 [extracellular] + pmet_HMR_0408 [extracellular] → arachidonate [cytosol] | several | - | FABP7 | -
(No5) | 4.6296e-05 prot_Q01469 [extracellular] + pmet_HMR_0408 [extracellular] → arachidonate [cytosol] | several | - | FABP5 | -
(No6) | 4.6296e-05 prot_Q6P1M0 [extracellular] + pmet_HMR_0408 [extracellular] → arachidonate [cytosol] | several | - | SLC27A4 | -
(arm) | behenic acid → pmet_HMR_0312 | extracellular | - | FABP3 or SLC27A1 or SLC27A3 or FABP7 or FABP5 or SLC27A4 | -
(No1) | 4.6296e-05 prot_P05413 [extracellular] + pmet_HMR_0312 [extracellular] → behenic acid [cytosol] | several | - | FABP3 | -
HMR 0317 | ATP [cytosol] + behenic acid [cytosol] + H2O [cytosol] → ADP [cytosol] + behenic acid [extracellular] + Pi [cytosol] | several | - | ABCA1 | -
(No2) | 4.6296e-05 prot_Q6PCB7 [extracellular] + pmet_HMR_0312 [extracellular] → behenic acid [cytosol] | several | - | SLC27A1 | -
(No3) | 4.6296e-05 prot_Q5K4L6 [extracellular] + pmet_HMR_0312 [extracellular] → behenic acid [cytosol] | several | - | SLC27A3 | -
(No4) | 4.6296e-05 prot_O15540 [extracellular] + pmet_HMR_0312 [extracellular] → behenic acid [cytosol] | several | - | FABP7 | -
(No5) | 4.6296e-05 prot_Q01469 [extracellular] + pmet_HMR_0312 [extracellular] → behenic acid [cytosol] | several | - | FABP5 | -